Pathway: Nucleotide metabolism - Mesomycoplasma lagogenitalium
KEGG pathway mlag01232
Organism: Mesomycoplasma lagogenitalium (Prokaryotes > Bacteria > Mycoplasmatota > Mesomycoplasma)
Derived from the reference map by orthology, which does not show that the pathway is active here.
Only part of this genome's gene assignments is listed here.
Class: Pathway map

Reactions
  dTMP => dTDP. ATP + dTMP <=> ADP + dTDP (R02094, EC 2.7.4.9). Catalysed by dTMP kinase: tmk (QEG99_02455).
  Inosine <=> Hypoxanthine. Inosine + Orthophosphate <=> Hypoxanthine + alpha-D-Ribose 1-phosphate (R01863, EC 2.4.2.1). Catalysed by purine-nucleoside phosphorylase: deoD (QEG99_00815).
  GMP <=> GDP. ATP + GMP <=> ADP + GDP (R00332, EC 2.7.4.8). Catalysed by guanylate kinase: gmk (QEG99_03680).
  UMP <=> UDP. ATP + UMP <=> ADP + UDP (R00158, EC 2.7.4.22). Catalysed by uridylate kinase: pyrH (QEG99_02860).
  Guanosine <=> Guanine. Guanosine + Orthophosphate <=> Guanine + alpha-D-Ribose 1-phosphate (R02147, EC 2.4.2.1). Catalysed by purine-nucleoside phosphorylase: deoD.
  Hypoxanthine => IMP. IMP + Diphosphate <=> Hypoxanthine + 5-Phospho-alpha-D-ribose 1-diphosphate (R01132, EC 2.4.2.8). Catalysed by hypoxanthine phosphoribosyltransferase: hpt (QEG99_01705).
  Deoxyguanosine <=> Guanine. Deoxyguanosine + Orthophosphate <=> Guanine + 2-Deoxy-D-ribose 1-phosphate (R01969, EC 2.4.2.1). Catalysed by purine-nucleoside phosphorylase: deoD.
  Guanine => GMP. GMP + Diphosphate <=> Guanine + 5-Phospho-alpha-D-ribose 1-diphosphate (R01229, EC 2.4.2.8). Catalysed by hypoxanthine phosphoribosyltransferase: hpt.
  dGMP <=> dGDP. ATP + dGMP <=> ADP + dGDP (R02090, EC 2.7.4.8). Catalysed by guanylate kinase: gmk.
  Uracil => UMP. UMP + Diphosphate <=> Uracil + 5-Phospho-alpha-D-ribose 1-diphosphate (R00966, EC 2.4.2.9). Catalysed by uracil phosphoribosyltransferase: upp (QEG99_00830).
  CMP <=> CDP. ATP + CMP <=> ADP + CDP (R00512, EC 2.7.4.25). Catalysed by CMP/dCMP kinase: cmk (QEG99_03180).
  Cytidine => Uridine. Cytidine + H2O <=> Uridine + Ammonia (R01878, EC 3.5.4.5). Catalysed by cytidine deaminase: cdd (QEG99_01855).
  dCMP => dUMP. dCMP + H2O <=> dUMP + Ammonia (R01663, EC 3.5.4.12). Catalysed by dCMP deaminase: QEG99_03660.
  dUMP => dUDP. ATP + dUMP <=> ADP + dUDP (R02098, EC 2.7.4.9). Catalysed by dTMP kinase: tmk.
  Deoxyuridine => dUMP. ATP + Deoxyuridine <=> ADP + dUMP (R02099, EC 2.7.1.21). Catalysed by thymidine kinase: QEG99_00660.
  dCMP <=> dCDP. ATP + dCMP <=> ADP + dCDP (R01665, EC 2.7.4.25). Catalysed by CMP/dCMP kinase: cmk.
  Deoxycytidine => Deoxyuridine. Deoxycytidine + H2O <=> Deoxyuridine + Ammonia (R02485, EC 3.5.4.5). Catalysed by cytidine deaminase: cdd.
  Thymidine => dTMP. ATP + Thymidine <=> ADP + dTMP (R01567, EC 2.7.1.21). Catalysed by thymidine kinase: QEG99_00660.
  Adenosine <=> Adenine. Adenosine + Orthophosphate <=> Adenine + alpha-D-Ribose 1-phosphate (R01561, EC 2.4.2.1). Catalysed by purine-nucleoside phosphorylase: deoD.
  Xanthine => Xanthosine 5'-phosphate. Xanthosine 5'-phosphate + Diphosphate <=> Xanthine + 5-Phospho-alpha-D-ribose 1-diphosphate (R02142, EC 2.4.2.8). Catalysed by hypoxanthine phosphoribosyltransferase: hpt.
  Xanthosine <=> Xanthine. Xanthosine + Orthophosphate <=> Xanthine + alpha-D-Ribose 1-phosphate (R02297, EC 2.4.2.1). Catalysed by purine-nucleoside phosphorylase: deoD.
  Deoxyinosine <=> Hypoxanthine. Deoxyinosine + Orthophosphate <=> Hypoxanthine + 2-Deoxy-D-ribose 1-phosphate (R02748, EC 2.4.2.1). Catalysed by purine-nucleoside phosphorylase: deoD.
  Deoxyadenosine <=> Adenine. Deoxyadenosine + Orthophosphate <=> Adenine + 2-Deoxy-D-ribose 1-phosphate (R02557, EC 2.4.2.1). Catalysed by purine-nucleoside phosphorylase: deoD.
